Pathway: 2-Oxocarboxylic acid metabolism - Treponema medium
KEGG pathway tmed01210
Organism: Treponema medium (Prokaryotes > Bacteria > Spirochaetota > Treponema)
Genes are placed on KEGG's reference pathway by orthology. The organism may not use every step.
Class: Pathway map

## Reactions
* Pyruvate => Acetyl-CoA. 2 Reduced ferredoxin + Acetyl-CoA + CO2 + 2 H+ <=> 2 Oxidized ferredoxin + Pyruvate + CoA (R01196, EC 1.2.7.1). Catalysed by pyruvate-ferredoxin/flavodoxin oxidoreductase: nifJ (DWB79_01040).
* Pyruvate => Acetyl-CoA. Pyruvate + CoA + Oxidized flavodoxin <=> Acetyl-CoA + CO2 + Reduced flavodoxin (R10866, EC 1.2.8.1). Catalysed by pyruvate-ferredoxin/flavodoxin oxidoreductase: nifJ.

## Modules complete in this genome
* Pyruvate oxidation, pyruvate => acetyl-CoA (M00307)
